AUG25_reduced_model_CF_WT_P4_Bio142 (LewisLabUCSD/iCHO3K): PROTEIN ASSEMBLY
Organism: an organism or community that the file does not name
7 reactions and 17 genes.

1. Apo-Ai Protein Assembly (HMR_5166)
   17 l-argininium(1+) + 16 l-aspartate(1-) + 801 atp c10h12n5o13p3 + 5 l-asparagine + 1068 h2o + 19 l-glutamine + 30 l-glutamate(1-) + 23 l-alanine + 10 l-proline + 4 l-methionine + 6 l-histidine + 16 l-serine + 11 glycine + 12 l-threonine + 41 l-leucine + 22 l-lysinium(1+) + 8 l-phenylalanine + 5 l-tryptophan + 7 l-tyrosine + 15 l-valine => 801 phosphate + 801 adp c10h12n5o10p2 + apoa1  (cytosol)
   Genes: Bmp1 or Apoa1

2. Acp Protein Assembly (r1097)
   3 l-alanine + 3 glycine + l-asparagine + 348 h2o + 13 l-aspartate(1-) + 9 l-glutamate(1-) + l-argininium(1+) + 5 l-proline + 348 atp c10h12n5o13p3 + 3 l-glutamine + 3 l-serine + l-threonine + l-cysteine + 5 l-methionine + 3 l-phenylalanine + 4 l-tyrosine + 8 l-isoleucine + 10 l-leucine + 7 l-lysinium(1+) + 6 l-valine + l-histidine => 261 adp c10h12n5o10p2 + 261 phosphate + 87 amp c10h12n5o7p + 87 diphosphate + mitoapo-acp  (mitochondrion)
   Genes: Ndufab1

3. Igg hc (igg_hc)
   8 l-argininium(1+) [cytosol] + 17 l-aspartate(1-) [cytosol] + 452 atp c10h12n5o13p3 [cytosol] + 19 l-asparagine [cytosol] + 901 h2o [cytosol] + 18 l-glutamine [cytosol] + 20 l-glutamate(1-) [cytosol] + 24 l-alanine [cytosol] + 35 l-proline [cytosol] + 5 l-methionine [cytosol] + 10 l-histidine [cytosol] + 53 l-serine [cytosol] + 31 glycine [cytosol] + 38 l-threonine [cytosol] + 11 l-cysteine [cytosol] + 7 l-isoleucine [cytosol] + 32 l-leucine [cytosol] + 36 l-lysinium(1+) [cytosol] + 13 l-phenylalanine [cytosol] + 9 l-tryptophan [cytosol] + 22 l-tyrosine [cytosol] + 43 l-valine [cytosol] + 900 gtp c10h12n5o14p3 [cytosol] => 451 amp c10h12n5o7p [cytosol] + 901 H+ [cytosol] + 451 diphosphate [cytosol] + 901 phosphate [cytosol] + adp c10h12n5o10p2 [cytosol] + 900 gdp c10h12n5o11p2 [cytosol] + IgG Heavy Chain [endoplasmic reticulum]

4. Igg formation (igg_formation)
   0.161 (n-acetyl-d-glucosaminyl-(alpha-d-mannosyl)2-beta-d-mannosyl-diacetylchitobiosyl)-l-asparagine (protein) [Golgi apparatus] + 0.39 fnm2masn [Golgi apparatus] + 0.528 n4-{n-acetyl-beta-d-glucosaminyl-(1,2)-alpha-d-mannosyl-(1,3)-[n-acetyl-beta-d-glucosaminyl-(1,2)-alpha-d-mannosyl-(1,6)]-beta-d-mannosyl-(1,4)-n-acetyl-beta-d-glucosaminyl-(1,4)-[alpha-l-fucosyl-(1,6)]-n-acetyl-beta-d-glucosaminyl}asparagine [Golgi apparatus] + 0.115 {[galactosyl-(1,4)-n-acetyl-glucosaminyl-(1,2)-mannosyl-(1,3)-],[n-acetyl-glucosaminyl-(1,2)-mannosyl-(1,6)-]mannosyl-(1,4)-n-acetyl-glucosaminyl-(1,4)-[fucosyl-(1,6)]-n-acetyl-glucosaminyl}asparagine [Golgi apparatus] + 0.632 lfn2m2masn [Golgi apparatus] + 0.126 lfnm2masn [Golgi apparatus] + 0.023 lnm2masn [Golgi apparatus] + 0.023 keratan sulfate i biosynthesis, precursor 1 [Golgi apparatus] + 2 IgG Heavy Chain [endoplasmic reticulum] + 2 IgG Light Chain [endoplasmic reticulum] => IgG [Golgi apparatus]

5. Igg lc (igg_lc)
   6 l-argininium(1+) [cytosol] + 6 l-aspartate(1-) [cytosol] + 214 atp c10h12n5o13p3 [cytosol] + 7 l-asparagine [cytosol] + 425 h2o [cytosol] + 12 l-glutamine [cytosol] + 11 l-glutamate(1-) [cytosol] + 15 l-alanine [cytosol] + 13 l-proline [cytosol] + l-methionine [cytosol] + 3 l-histidine [cytosol] + 35 l-serine [cytosol] + 13 glycine [cytosol] + 17 l-threonine [cytosol] + 5 l-cysteine [cytosol] + 7 l-isoleucine [cytosol] + 13 l-leucine [cytosol] + 13 l-lysinium(1+) [cytosol] + 7 l-phenylalanine [cytosol] + 4 l-tryptophan [cytosol] + 9 l-tyrosine [cytosol] + 16 l-valine [cytosol] + 424 gtp c10h12n5o14p3 [cytosol] => 213 amp c10h12n5o7p [cytosol] + 425 H+ [cytosol] + 213 diphosphate [cytosol] + 425 phosphate [cytosol] + adp c10h12n5o10p2 [cytosol] + 424 gdp c10h12n5o11p2 [cytosol] + IgG Light Chain [endoplasmic reticulum]

6. Lipid droplet formation (HMR_0031)
   0.0024 1-alkyl 2-acylglycerol 3-phosphocholine + 0.005 chsterol c + 0.19 Diacylglycerol + 0.0014 lysophosphatidylethanolamine + 0.0016 1-phosphatidyl-1d-myo-inositol(1-) + 0.0092 phosphatidylcholine + 0.0034 phosphatidylethanolamine + 0.0002 phosphatidylserine + 0.0004 sphingomyelin betaine + 0.34 cholesterol ester + 0.44 triacylglycerol-ld-pool + 0.0006 lysophosphatidylcholine + 0.005 r total 2 position + 0.0008 1-alkenyl 2-acylglycerol 3-phosphoethanolamine plasmalogen => lipid-droplet  (cytosol)
   Genes: Plin3 or Fitm1 or Plin2 or Plin4 or Plin1 or Bscl2 or Cidea or Fitm2

7. Lipid droplet degradation (HMR_0032)
   lipid-droplet => 0.0024 1-alkyl 2-acylglycerol 3-phosphocholine + 0.005 chsterol c + 0.19 Diacylglycerol + 0.0014 lysophosphatidylethanolamine + 0.0016 1-phosphatidyl-1d-myo-inositol(1-) + 0.0092 phosphatidylcholine + 0.0034 phosphatidylethanolamine + 0.0002 phosphatidylserine + 0.0004 sphingomyelin betaine + 0.34 cholesterol ester + 0.44 triacylglycerol-ld-pool + 0.0006 lysophosphatidylcholine + 0.005 r total 2 position + 0.0008 1-alkenyl 2-acylglycerol 3-phosphoethanolamine plasmalogen  (cytosol)
   Genes: Prkaca or Prkacb or Fabp4 or Ppp1ca or Ppp1cc or Ppp1cb